One subsystem of 638617.0 (lanl/friendlyNets), a genome-scale metabolic model of Bifidobacterium bohemicum: 14 reactions and 8 genes.
The model file names no subsystems; reactions are grouped by the subsystem or pathway that their identifiers have in BiGG, VMH, KEGG or MetaCyc, so a group may be only a fragment of its pathway.

1. N-Ribosylnicotinamide:orthophosphate ribosyltransferase, EC 2.4.2.1
   N-Ribosylnicotinamide + Phosphate <-> Nicotinamide + H+ + Ribose 1-phosphate  (cytosol)
   Genes: SCB81552.1

2. Nicotinate D-ribonucleoside:orthophosphate ribosyltransferase, EC 2.4.2.1
   Phosphate + Nicotinate D-ribonucleoside <-> H+ + Niacin + Ribose 1-phosphate  (cytosol)
   Genes: SCB81552.1

3. nicotinic acid mononucleotide pyrophosphorylase, EC 2.4.2.11, 6.3.4.21
   Niacin + H2O + ATP + PRPP -> ADP + Phosphate + PPi + H+ + Nicotinate ribonucleotide  (cytosol)
   Genes: SCB92379.1

4. Nicotinate D-ribonucleotide phosphohydrolase, EC 3.1.3.5
   Nicotinate ribonucleotide + H2O -> Nicotinate D-ribonucleoside + Phosphate  (cytosol)
   Genes: SCB72434.1

5. Nicotinamide-D-ribonucleotide amidohydrolase, EC 3.5.1.42
   Nicotinamide ribonucleotide + H2O <-> NH3 + Nicotinate ribonucleotide  (cytosol)
   Genes: SCB71749.1

6. ATP:nicotinamide-nucleotide adenylyltransferase, EC 2.7.7.1, 2.7.7.18
   ATP + Nicotinate ribonucleotide <-> Deamido-NAD + PPi  (cytosol)
   Genes: SCB77664.1

7. deamido-NAD+:ammonia ligase (AMP-forming), EC 6.3.1.5, 6.3.5.1
   ATP + NH3 + Deamido-NAD -> NAD + PPi + AMP + 2 H+  (cytosol)
   Genes: SCB72116.1

8. Nicotinate D-ribonucleotide:diphosphate phosphoribosyltransferase, EC 2.4.2.11
   PPi + Nicotinate ribonucleotide <-> PRPP + Niacin  (cytosol)
   Genes: SCB92379.1

9. Nicotinate-nucleotide:pyrophosphate phosphoribosyltransferase (carboxylating), EC 2.4.2.19
   H+ + PRPP + Quinolinate -> CO2 + PPi + Nicotinate ribonucleotide  (cytosol)

10. NAD+ phosphohydrolase, EC 3.6.1.22, 3.6.1.9
   H2O + NAD -> AMP + 2 H+ + Nicotinamide ribonucleotide  (cytosol)
   Genes: SCC10735.1

11. ATP:nicotinamide-nucleotide adenylyltransferase, EC 2.7.7.1, 2.7.7.18
   ATP + Nicotinamide ribonucleotide -> NAD + PPi  (cytosol)
   Genes: SCB77664.1

12. ATP:NAD+ 2'-phosphotransferase, EC 2.7.1.23
   ATP + NAD -> NADP + ADP + H+  (cytosol)
   Genes: SCB77963.1

13. L-aspartate:NADP+ oxidoreductase (deaminating), EC 1.4.1.21
   NADP + L-Aspartate -> NADPH + 2 H+ + Iminoaspartate  (cytosol)

14. glycerone phosphate:iminosuccinate alkyltransferase (cyclizing), EC 2.5.1.72
   Iminoaspartate + Glycerone-phosphate -> 2 H2O + Phosphate + Quinolinate  (cytosol)

Subsystem: Nicotinate and nicotinamide metabolism